One subsystem of AGORA2 Staphylococcus aureus subsp aureus VH60, a genome-scale metabolic model of Staphylococcus aureus subsp aureus VH60, version 2.01: 10 reactions and 8 genes.

reaction | equation | compartment | EC | gene rule | PMID
NAD Kinase | ATP + NAD+ -> ADP + H+ + NADP+ | cytosol | 2.7.1.23 | B705_RS0104790 | -
NAD kinase (dTTP) | dTTP + NAD+ -> dTDP + H+ + NADP+ | cytosol | 2.7.1.23 | B705_RS0104790 | -
Purine-Nucleoside Phosphorylase | phosphate + N-Ribosylnicotinamide <-> H+ + Nicotinamide + alpha-D-Ribose 1-phosphate | cytosol | 2.4.2.-, 2.4.2.1 | B705_RS0109380 or B705_RS0103525 | -
nicotinamidase | H2O + Nicotinamide -> Nicotinate + Ammonium | cytosol | 3.5.1.19 | B705_RS0106960 | -
NAPRTase | H+ + Nicotinate + 5-Phospho-alpha-D-ribose 1-diphosphate -> Nicotinate D-ribonucleotide + Diphosphate | cytosol | 2.4.2.11 | B705_RS0106930 | -
Nicotinate-Nucleotide Adenylyltransferase | ATP + H+ + Nicotinate D-ribonucleotide -> Deamino-NAD+ + Diphosphate | cytosol | 2.7.7.1, 2.7.7.18 | 1226740.3.2001_4.peg | -
NAD synthase (nh3) | ATP + Deamino-NAD+ + Ammonium -> AMP + H+ + NAD+ + Diphosphate | cytosol | 6.3.1.5, 6.3.5.1 | 1226740.3.1256.peg | -
Nicotinate-nucleotide dimethylbenzimidazole phosphoribosyltransferase | 5,6-Dimethylbenzimidazole + Nicotinate D-ribonucleotide -> N1-(5-Phospho-alpha-D-ribosyl)-5,6-dimethylbenzimidazole + H+ + Nicotinate | cytosol | 2.4.2.21 | - | -
nucleotide phosphatase | H+ + Nicotinate + alpha-D-Ribose 1-phosphate <-> Nicotinate D-ribonucleoside + phosphate | cytosol | 2.4.2.1 | B705_RS0109380 or B705_RS0103525 | -
Nicotinate D-Ribonucleotide Phosphohydrolase | H2O + Nicotinate D-ribonucleotide -> Nicotinate D-ribonucleoside + phosphate | cytosol | 3.1.3.-, 3.1.3.5 | B705_RS0107805 | -

Subsystem: NAD metabolism